L-isoleucine degradation I in Faecalibacterium taiwanense
Subsystem of faecalibacterium_taiwanense (brovolia/bacmodel), a genome-scale metabolic model of Faecalibacterium taiwanense. It holds 28 reactions and 6 genes.

reaction | equation | compartment | EC | gene rule | PMID
Succinyl-CoA:acetyl-CoA C-acyltransferase | CoA + 3-Oxoadipyl-CoA → Acetyl-CoA + Succinyl-CoA | cytosol | 2.3.1.16, 2.3.1.9 | scaffold2_size492260_286 | -
acetyl-CoA:propanoyl-CoA 2-C-acetyltransferase | Acetyl-CoA + Propionyl-CoA ⇌ CoA + 2-Methylacetoacetyl-CoA | cytosol | 2.3.1.16, 2.3.1.9 | scaffold2_size492260_286 | -
butanoyl-CoA:acetyl-CoA C-butanoyltransferase | Acetyl-CoA + Butyryl-CoA ⇌ CoA + 3-Oxohexanoyl-CoA | cytosol | 2.3.1.16, 2.3.1.9 | scaffold2_size492260_286 | -
Octanoyl-CoA:acetyl-CoA C-acyltransferase | Acetyl-CoA + Octanoyl-CoA ⇌ CoA + 3-Oxodecanoyl-CoA | cytosol | 2.3.1.16, 2.3.1.9 | scaffold2_size492260_286 | -
myristoyl-CoA:acetylCoA C-myristoyltransferase | Acetyl-CoA + Myristoyl-CoA ⇌ CoA + 3-Oxopalmitoyl-CoA | cytosol | 2.3.1.16, 2.3.1.9 | scaffold2_size492260_286 | -
Decanoyl-CoA:acetyl-CoA C-acyltransferase | Acetyl-CoA + Decanoyl-CoA ⇌ CoA + 3-Oxododecanoyl-CoA | cytosol | 2.3.1.16, 2.3.1.9 | scaffold2_size492260_286 | -
Hexanoyl-CoA:acetyl-CoA C-acyltransferase | Acetyl-CoA + Hexanoyl-CoA ⇌ CoA + 3-Oxooctanoyl-CoA | cytosol | 2.3.1.16, 2.3.1.9 | scaffold2_size492260_286 | -
rxn03796 | CoA + Benzoyl acetyl-CoA ⇌ H+ + Acetyl-CoA + Benzoyl-CoA | cytosol | 2.3.1.16, 2.3.1.9 | scaffold2_size492260_286 | -
Acyl-CoA:acetyl-CoA C-acyltransferase | Acetyl-CoA + Acyl-CoA ⇌ CoA + 3-Oxoacyl-CoA | cytosol | 2.3.1.16, 2.3.1.9 | scaffold2_size492260_286 | -
Lauroyl-CoA:acetyl-CoA C-acyltransferase | Acetyl-CoA + Lauroyl-CoA ⇌ CoA + 3-Oxotetradecanoyl-CoA | cytosol | 2.3.1.16, 2.3.1.9 | scaffold2_size492260_286 | -
rxn07681 | Acetyl-CoA + OPC6-CoA ⇌ CoA + 3-Oxo-OPC8-CoA | cytosol | 2.3.1.16, 2.3.1.9 | scaffold2_size492260_286 | -
rxn07685 | Acetyl-CoA + OPC4-CoA ⇌ CoA + 3-Oxo-OPC6-CoA | cytosol | 2.3.1.16, 2.3.1.9 | scaffold2_size492260_286 | -
rxn07689 | Acetyl-CoA + (+)-7-Isojasmonic acid CoA ⇌ CoA + 3-Oxo-OPC4-CoA | cytosol | 2.3.1.16, 2.3.1.9 | scaffold2_size492260_286 | -
rxn07727 | Acetyl-CoA + (4Z,7Z,10Z,13Z,16Z,19Z)-Docosahexaenoyl-CoA ⇌ CoA + (6Z,9Z,12Z,15Z,18Z,21Z)-3-Oxotetracosahexa-6,9,12,15,18,21-enoyl-CoA | cytosol | 2.3.1.16, 2.3.1.9 | scaffold2_size492260_286 | -
rxn07743 | Acetyl-CoA + (4Z,7Z,10Z,13Z,16Z)-Docosapentaenoyl-CoA ⇌ CoA + (6Z,9Z,12Z,15Z,18Z)-3-Oxotetracosapenta-6,9,12,15,18-enoyl-CoA | cytosol | 2.3.1.16, 2.3.1.9 | scaffold2_size492260_286 | -
7-methyl-3-oxo-6-octenoyl-CoA:acetyl-CoA C-acyltransferase | CoA + 7-Methyl-3-oxo-6-octenoyl-CoA ⇌ Acetyl-CoA + 5-Methylhex-4-enoyl-CoA | cytosol | 2.3.1.16, 2.3.1.9 | scaffold2_size492260_286 | -
3-methylcrotonyl-CoA:acetyl-CoA C-acyltransferase | CoA + 5-Methyl-3-oxo-4-hexenoyl-CoA ⇌ H+ + Acetyl-CoA + Dimethylacryloyl-CoA | cytosol | 2.3.1.16, 2.3.1.9 | scaffold2_size492260_286 | -
L-Leucine:2-oxoglutarate aminotransferase | 2-Oxoglutarate + L-Leucine ⇌ L-Glutamate + 4MOP | cytosol | 2.6.1.42 | scaffold4_size319973_276 | -
L-Valine:2-oxoglutarate aminotransferase | 2-Oxoglutarate + L-Valine ⇌ L-Glutamate + 3-Methyl-2-oxobutanoate | cytosol | 2.6.1.42 | scaffold4_size319973_276 | -
L-Isoleucine:2-oxoglutarate aminotransferase | 2-Oxoglutarate + L-Isoleucine ⇌ L-Glutamate + 3MOP | cytosol | 2.6.1.42 | scaffold4_size319973_276 | -
(S)-3-Hydroxybutanoyl-CoA hydro-lyase | (S)-3-Hydroxybutyryl-CoA ⇌ H2O + Crotonyl-CoA | cytosol | 4.2.1.150 | scaffold2_size492260_287 or scaffold5_size311984_113 | -
(3R)-3-Hydroxybutanoyl-CoA hydro-lyase | (R)-3-Hydroxybutanoyl-CoA ⇌ H2O + Crotonyl-CoA | cytosol | 4.2.1.150 | scaffold2_size492260_287 or scaffold5_size311984_113 | -
rxn03874 | H2O + H+ + Crotonyl-CoA ⇌ 3-Hydroxybutanoyl-CoA | cytosol | 4.2.1.150 | scaffold2_size492260_287 or scaffold5_size311984_113 | -
(2S,3S)-3-Hydroxy-2-methylbutanoyl-CoA hydro-liase | 2-methyl-3-hydroxy-butyryl-CoA ⇌ H2O + Tiglyl-CoA | cytosol | 4.2.1.150 | - | -
2-methyl-branched-chain-acyl-CoA:NAD+ 2-oxidoreductase | H+ + NADH + Tiglyl-CoA → NAD + 2-Methylbutyryl-CoA | cytosol | 1.3.8.5 | scaffold2_size492260_289 or scaffold6_size222276_116 | -
Branched-chain acyl-CoA dehydrogenase | H+ + FAD + 2-Methylbutyryl-CoA ⇌ FADH2 + Tiglyl-CoA | cytosol | 1.3.8.5 | scaffold2_size492260_289 or scaffold6_size222276_116 | -
acetyl-CoA C-acyltransferase, putative / 3-ketoacyl-CoA thiolase, putative | CoA + 3alpha,7alpha-Dihydroxy-5beta-24-oxocholestanoyl-CoA → Propionyl-CoA + Chenodeoxyglycocholoyl-CoA | cytosol | 2.3.1.16, 2.3.1.9 | scaffold2_size492260_286 | -
3-ketoacyl-CoA thiolase | CoA + 3-Oxostearoyl-CoA → H+ + Acetyl-CoA + Palmitoyl-CoA | cytosol | 2.3.1.16, 2.3.1.9 | scaffold2_size492260_286 | -